EMBL GEMs Sphingomonas wittichii YR128: Phosphate and sulfur
Organism: Sphingomonas wittichii YR128
3 reactions and 1 gene.
The model file names no subsystems; reactions are grouped by the subsystem or pathway that their identifiers have in BiGG, VMH, KEGG or MetaCyc, so a group may be only a fragment of its pathway.

reaction | equation | compartment | EC | gene rule | PMID
FmnRD dependent monooxygenase  methanesulfonate | Methanesulfonate + O2 + Flavin mononucleotide reduced => Formaldehyde + FMN + H+ + H2O + Sulfite | cytosol | - | WP_037527310.1 | -
FMN dependent monooxygenase  hexanesulfonate | O2 + Flavin mononucleotide reduced + Hexanesulfonate => FMN + H+ + H2O + Sulfite + Hexanal | cytosol | - | WP_037527310.1 | -
FMN dependent monooxygenase  taurine | O2 + Taurine + Flavin mononucleotide reduced => FMN + H+ + H2O + Sulfite + Aminoacetaldehyde | cytosol | - | WP_037527310.1 | -